A KEGG organism pathway
Organism: Paenibacillus sp. FSL R7-0331 (Prokaryotes > Bacteria > Bacilli > Paenibacillus)
Derived from the reference map by orthology, which does not show that the pathway is active here.

Genes
* R70331_20095: endonuclease III [K10773; EC 3.2.2.-, 4.2.99.18]
* R70331_21840: uracil-DNA glycosylase [K03648; EC 3.2.2.27]
* R70331_02635: adenine glycosylase [K03575; EC 3.2.2.31]
* R70331_00540: 3-methyladenine DNA glycosylase [K03652; EC 3.2.2.21]
* R70331_10355: 5-hydroxymethyluracil DNA glycosylase [K10563; EC 3.2.2.23, 4.2.99.18]
* R70331_17155: formamidopyrimidine-DNA glycosylase [K10563; EC 3.2.2.23, 4.2.99.18]
* R70331_01265: hypothetical protein [K01247; EC 3.2.2.21]
* R70331_23860: DNA-3-methyladenine glycosylase [K01246; EC 3.2.2.20]
* R70331_04455: DNA glycosylase [K03649; EC 3.2.2.28]
* R70331_13635: exodeoxyribonuclease III [K01142; EC 3.1.11.2]
* R70331_05885: deoxyribonuclease IV [K01151; EC 3.1.21.2]
* R70331_17150: endonuclease IV [K01151; EC 3.1.21.2]
* R70331_10350: DNA polymerase I [K02335; EC 2.7.7.7]
* R70331_24235: single-stranded DNA exonuclease [K07462; EC 3.1.-.-]
* R70331_28715: NAD-dependent DNA ligase LigA [K01972; EC 6.5.1.2]

The pathway described above: Base excision repair - Paenibacillus sp. FSL R7-0331
KEGG pathway paee03410
Class: Genetic Information Processing > Replication and repair
